EMBL GEMs Bacillus clausii KSM K16, a genome-scale metabolic model of Bacillus clausii KSM K16: subsystems with one or two reactions
The model file names no subsystems; reactions are grouped by the subsystem or pathway that their identifiers have in BiGG, VMH, KEGG or MetaCyc, so a group may be only a fragment of its pathway.

Urea cycle and metabolism of amino groups
- 4-Aminobutanal + H2O + NADP+ → 4-Aminobutanoate + 2 H+ + NADPH in the cytosol. 4-Aminobutyraldehyde:NAD+ oxidoreductase (EC 1.2.1.3), encoded by WP_011246661.1.

Vitamins & Cofactor Biosynthesis
- Acyl carrier protein + H2O → Apoprotein + H+ + Pantetheine 4'-phosphate in the cytosol. [acyl-carrier-protein] phosphodiesterase (EC 3.1.4.14), encoded by WP_011248668.1.

Propanoate metabolism
- ATP + CoA + Propionate (n-C3:0) → AMP + Propanoyl-CoA + Diphosphate in the cytosol. Acetyl-CoA synthase (propionate) (EC 6.2.1.17), encoded by WP_011247602.1.
- ATP + Bicarbonate + Propanoyl-CoA → ADP + H+ + (S)-Methylmalonyl-CoA + Phosphate in the cytosol. Propionyl-CoA carboxylase (EC 6.4.1.3), encoded by WP_011246354.1 or WP_011247415.1.

Alternate Carbon, Butanediol Metabolism
- CoA + NAD+ + R Acetoin → Acetaldehyde + Acetyl-CoA + H+ + NADH in the cytosol. Acetoin dehydrogenase, encoded by (WP_011247603.1 and WP_011247604.1 and WP_011247605.1) or (WP_011247626.1 and WP_011247627.1 and WP_011247628.1 and WP_011247647.1).

Pyruvate Met
- Acetyl phosphate + H2O → Acetate + H+ + Phosphate in the cytosol. Acylphosphatase (2) (EC 3.6.1.7), encoded by WP_011246975.1.

Purine metabolism (De novo)
- 5-amino-1-(5-phospho-D-ribosyl)imidazole + ATP + CO2 + H2O → 5-amino-1-(5-phospho-D-ribosyl)imidazole-4-carboxylate + ADP + 2 H+ + Phosphate in the cytosol. Phosphoribosylaminoimidazole carboxylase  ATP dependent, encoded by WP_011245879.1 and WP_011245880.1.

Stickland Reaction
- 2-Oxoglutarate + D-Alanine ⇌ D-Glutamate + Pyruvate in the cytosol. D-alanine transaminase (EC 2.6.1.21), encoded by WP_011247332.1.

Redox Metabolism
- Formaldehyde + H2O + NAD+ → Formate + 2 H+ + NADH in the cytosol. Aldehyde dehydrogenase  formaldehyde  NAD (EC 1.2.1.46), encoded by WP_011244911.1.

Glycine, serine and threonine metabolism
- Betaine aldehyde + H2O + NAD+ → Glycine betaine + 2 H+ + NADH in the cytosol. Betaine-aldehyde dehydrogenase (EC 1.2.1.8), encoded by WP_011245835.1.
- Glycine + H+ + Lipoylprotein → CO2 + S Aminomethyldihydrolipoylprotein in the cytosol. Glycine-cleavage complex (EC 1.4.4.2), encoded by WP_011247336.1 and WP_041824649.1.

Alternate Carbon and Nitrogen source, Amines and Polyamines Metabolism
- Betaine aldehyde + H2O + NADP+ → Glycine betaine + 2 H+ + NADPH in the cytosol. Betaine-aldehyde dehydrogenase (EC 1.2.1.8), encoded by WP_011245835.1.

Aromatic Compound degradation
- H2O + NAD+ + Benzaldehyde → 2 H+ + NADH + Benzoate in the cytosol. Benzaldehyde dehydrogenase (EC 1.2.1.29), encoded by WP_011244888.1.
- H2O + NAD+ + 4-Hydroxybenzaldehyde → 4-Hydroxybenzoate + 2 H+ + NADH in the cytosol. VNDH 2 (EC 1.2.1.64), encoded by WP_011244888.1.

Cellulose Metabolism
- 2 H2O + Cellulose (n=6 repeating units) → 3 Cellobiose in the cytosol. Celluase, no gene assigned.

Other Amino Acid Metabolism
- Choline + NAD+ → Betaine aldehyde + H+ + NADH in the cytosol. Choline dehydrogenase (EC 1.1.1.1), encoded by WP_011245191.1.
- D-Alanine + H2O + O2 → Hydrogen peroxide + Ammonium + Pyruvate in the cytosol. D amino acid oxidase (EC 1.4.3.3), encoded by WP_011247438.1.

Other function
- Choline + FAD → Betaine aldehyde + FADH2 in the cytosol. Choline dehydrogenase  FAD dependent (EC 1.1.99.1), encoded by WP_011245834.1.

Secondary transporters
- 2-Dehydro-3-deoxy-D-gluconate [extracellular space] + H+ [extracellular space] ⇌ 2-Dehydro-3-deoxy-D-gluconate [cytosol] + H+ [cytosol]. 2-dehydro-3-deoxy-D-gluconate transport via proton symport, reversible, encoded by WP_011245169.1.
- H+ [extracellular space] + D-Sorbitol [extracellular space] → H+ [cytosol] + D-Sorbitol [cytosol]. D sorbitol transport in via proton symport, no gene assigned.

Folate biosynthesis
- Dihydroneopterin → Glycolaldehyde + 2 Amino 4 hydroxy 6 hydroxymethyl 7 8 dihydropteridine in the cytosol. Dihydroneopterin aldolase, encoded by WP_011244978.1.
- 4-Aminobenzoate + 2 Amino 4 hydroxy 6 hydroxymethyl 7 8 dihydropteridine → Dihydropteroate + H2O in the cytosol. Dihydropteroate synthase, encoded by WP_011244977.1.

Riboflavin metabolism
- GTP + 3 H2O → Formate + 2 H+ + Diphosphate + 2 5 Diamino 6 hydroxy 4 5 phosphoribosylamino pyrimidine in the cytosol. GTP cyclohydrolase II, encoded by WP_011246655.1.
- H+ + H2O + 2 5 Diamino 6 hydroxy 4 5 phosphoribosylamino pyrimidine → 5-Amino-6-(5'-phosphoribosylamino)uracil + Ammonium in the cytosol. Diaminohydroxyphosphoribosylaminopyrimidine deaminase, encoded by WP_011248821.1.

Polyprenyl Metabolism
- Farnesyl diphosphate + 7 Isopentenyl diphosphate → 7 Diphosphate + All trans Decaprenyl diphosphate in the cytosol. Decaprenyl synthase (EC 2.5.1.91), no gene assigned.
- Isopentenyl diphosphate + All trans Decaprenyl diphosphate → Diphosphate + Undecaprenyl diphosphate in the cytosol. Undecaprenyl-diphosphate synthase, no gene assigned.

Fatty acid synthesis
- Dodecanoyl-ACP (n-C12:0ACP) + 3 H+ + Malonyl-[acyl-carrier protein] + 2 NADPH → Acyl carrier protein + CO2 + H2O + Myristoyl-ACP (n-C14:0ACP) + 2 NADP+ in the cytosol. Fatty acid biosynthesis (n-C14:0), no gene assigned.
- Dodecanoyl-ACP (n-C12:0ACP) + 2 H+ + Malonyl-[acyl-carrier protein] + NADPH → Acyl carrier protein + CO2 + H2O + NADP+ + Cis-tetradec-7-enoyl-[acyl-carrier protein] (n-C14:1) in the cytosol. Fatty acid biosynthesis (n-C14:1), no gene assigned.

Methane metabolism
- Formate + NAD+ → CO2 + NADH in the cytosol. Formate dehydrogenase (EC 1.2.1.2), encoded by WP_011245755.1 and WP_011245757.1.

Energy Metabolism
- 2 Fe3+ [extracellular space] + Ubiquinol [cytosol] → 2 Fe2+ [extracellular space] + 2 H+ [extracellular space] + Ubiquinone [cytosol]. Quinon:iron(III) oxidoreductase, no gene assigned.
- 2 Flavodoxin reduced + H+ + NADH + 2 NADP+ ⇌ 2 Flavodoxin semi oxidized + NAD+ + 2 NADPH in the cytosol. Flavodoxin : nadp reductase, no gene assigned.

One carbon pool by folate
- 5,6,7,8-Tetrahydrofolate + S Aminomethyldihydrolipoylprotein → 5,10-Methylenetetrahydrofolate + Ammonium + Dihydrolipolprotein in the cytosol. Glycine cleavage complex (EC 2.1.2.10), encoded by WP_011247338.1 or (WP_011247338.1 and gcvH).

Xylan Metabolism
- H2O + Xylan (4 backbone units, 1 glcur side chain) ⇌ D-Glucuronate + Xylotetraose in the cytosol. Alpha-glucuronidase, de-branching xylan, encoded by WP_011245412.1.
- 3 H2O + Xylotetraose ⇌ 4 D-Xylose in the cytosol. Exo-xylosidase, no gene assigned.

Glutathione metabolism
- 2 Reduced glutathione + Hydrogen peroxide → Oxidized glutathione + 2 H2O in the cytosol. Glutathione peridoxase (EC 1.11.1.9), encoded by WP_011246117.1.

Tyrosine metabolism
- 2-Hydroxyhepta-2-4-dienedioate ⇌ 2-Oxohept-3-ene-1,7-dioate in the cytosol. 2-hydroxyhepta-2,4-diene-1,7-dioate isomerase, encoded by WP_011245975.1.

Glycine, serine, alanine, and threonine metabolism
- L-Homoserine + NAD+ ⇌ L-Aspartate 4-semialdehyde + H+ + NADH in the cytosol. HSDx (EC 1.1.1.3), encoded by WP_011246422.1.

Citrate cycle (TCA cycle)
- Isocitrate + NAD+ ⇌ 2-Oxoglutarate + CO2 + NADH in the cytosol. Isocitrate dehydrogenase (NAD) (EC 1.1.1.41), encoded by WP_011245483.1.

Channel-type facilitator
- Potassium [cytosol] + H+ [extracellular space] → H+ [cytosol] + Potassium [extracellular space]. Potassium transport out via proton antiport, encoded by WP_011245642.1 or WP_011245643.1 or SR921_RS03975 or WP_011245645.1 or WP_011245647.1 or WP_011245648.1.

Laminarine Metabolism
- 14 H2O + Laminarin (n=30 repeat units, beta -1,3 glc) → 15 Laminaribiose in the extracellular space. Laminarinase (extracellular), encoded by WP_011245558.1.

Inositol phosphate metabolism
- D-Glucose 6-phosphate → 1D-myo-Inositol 1-phosphate in the cytosol. Myo Inositol 1 phosphate synthase (EC 5.5.1.4), no gene assigned.

1 2 Propanediol Catabolism
- CoA + NAD+ + Propanal ⇌ H+ + NADH + Propanoyl-CoA in the cytosol. Methylmalonate-semialdehyde dehydrogenase (propanol) (EC 1.2.1.87), encoded by WP_011245283.1.

Inositol Metabolism
- CoA + Malonate semialdehyde + NAD+ → Acetyl-CoA + CO2 + NADH in the cytosol. Methylmalonate-semialdehyde dehydrogenase (malonic semialdehyde) (EC 1.2.1.27), encoded by WP_011245283.1.

Nicotinate and nicotinamide metabolism
- H+ + Nicotinate + 5-Phospho-alpha-D-ribose 1-diphosphate → Nicotinate D-ribonucleotide + Diphosphate in the cytosol. NAPRTase (EC 2.4.2.11), encoded by WP_011248800.1.

Other
- H+ + Ammonia ⇌ Ammonium in the cytosol. Ammomnium proton dissociation, spontaneous (no gene).

NAD Metabolism
- H2O + NMN → Phosphate + N Ribosylnicotinamide C11H15N2O5 in the cytosol. Nicotinamide ribonucleotide phosphohydrolase (EC 3.1.3.5), encoded by WP_011246289.1 or WP_011247799.1.
- Phosphate + N Ribosylnicotinamide C11H15N2O5 ⇌ H+ + Nicotinamide + Alpha-D-Ribose 1-phosphate in the cytosol. Purine nucleoside phosphorylase (EC 2.4.2.1), encoded by WP_011248558.1.

Biomass and maintenance functions
- ATP + H2O → ADP + H+ + Phosphate in the cytosol. Nucleoside-triphosphatase (ATP) (EC 3.6.4.9), encoded by WP_011244970.1 or WP_011245535.1 or WP_011246503.1 or WP_011247157.1.
- ATP + H2O → ADP + H+ + Phosphate in the cytosol. ATP maintenance requirement (EC 3.6.1.15, 3.6.1.3, 3.6.1.5), spontaneous (no gene).

Photorespiration/Glyoxylate Degredation
- H+ + Oxalate → CO2 + Formate in the cytosol. Oxalate decarboxylase (EC 4.1.1.2), encoded by WP_011245693.1.

Vitamin B6 metabolism
- O2 + Pyridoxine → Hydrogen peroxide + Pyridoxal in the cytosol. Pyridoxine oxidase (EC 1.4.3.5), encoded by WP_011245153.1.

Raffinose Metabolism
- H2O + Raffinose → D-Fructose + Melibiose in the cytosol. Raffinose hydrolyzing enzyme (EC 3.2.1.26), encoded by WP_011246299.1 or WP_011247957.1 or WP_011248601.1.

Alternate Carbon source
- H2O + Raffinose → D-Fructose + Melibiose in the periplasm. Raffinose hydrolase (EC 3.2.1.26), encoded by WP_011247957.1.

Pentose and glucuronate interconversions
- ATP + D-Ribulose → ADP + H+ + D-Ribulose 5-phosphate in the cytosol. RBK Dr (EC 2.7.1.16, 2.7.1.47), encoded by WP_011245268.1.

PEP-dependent transporter
- Phosphoenolpyruvate [cytosol] + D-Sorbitol [extracellular space] → Pyruvate [cytosol] + D-Sorbitol 6-phosphate [cytosol]. D-sorbitol transport via PEP:Pyr PTS, no gene assigned.

Glycogen and sucrose metabolism
- H2O + Sucrose 6-phosphate → Phosphate + Sucrose in the cytosol. Sucrose-phosphate phosphatase (EC 3.1.3.24), no gene assigned.

Alanine, aspartate and glutamate metabolism
- Pyruvate + L-Serine ⇌ L-Alanine + Hydroxypyruvate in the cytosol. Serine-pyruvate aminotransferase (EC 2.6.1.51), encoded by WP_011248131.1.

Oxidoreduction of electron transfer metabolites
- H+ + NADPH + Succinyl-CoA ⇌ CoA + NADP+ + Succinic semialdehyde in the cytosol. Succinyl-coA reductase (NADPH) (EC 1.2.1.76), encoded by WP_011246296.1.

SUCC transport
- ATP [cytosol] + H2O [cytosol] + Succinate [extracellular space] → ADP [cytosol] + H+ [cytosol] + Phosphate [cytosol] + Succinate [cytosol]. Succinate transport via ABC system, encoded by WP_011248913.1.

Lipopolysaccharide biosynthesis
- DTDP-L-rhamnose + NADP+ ⇌ DTDP-4-dehydro-6-deoxy-L-mannose + H+ + NADPH in the cytosol. DTDP-4-dehydrorhamnose reductase (EC 1.1.1.133), encoded by WP_011248526.1.

Cofactor and Prosthetic Group Metabolism
- Hydrogen peroxide + Reduced thioredoxin → 2 H2O + Oxidized thioredoxin in the cytosol. Hydrogen peroxide reductase (thioredoxin) (EC 1.11.1.16), encoded by WP_011246170.1 and WP_011248778.1.

Thiamine metabolism
- H2O + Thiamin → 4-Amino-5-hydroxymethyl-2-methylpyrimidine + 4-Methyl-5-(2-hydroxyethyl)-thiazole + H+ in the cytosol. Thiaminase (EC 3.5.99.2), encoded by WP_011245524.1 or WP_011245611.1.

Tryptophan metabolism
- 2-Oxoglutarate + L-Tryptophan ⇌ L-Glutamate + Indolepyruvate in the cytosol. Tryptophan transaminase (EC 2.6.1.27), encoded by WP_011245422.1 or WP_011246053.1 or WP_011246347.1.